Gut microbiome atlas model msp_0015: Selenocompound metabolism
Organism: Roseburia faecis (metagenomic species pangenome msp_0015)
8 reactions.
The model file names no subsystems; reactions are grouped by the subsystem or pathway that their identifiers have in BiGG, VMH, KEGG or MetaCyc, so a group may be only a fragment of its pathway.

1. Selenomethionine methanethiol-lyase (deaminating) (rxn03263), EC 4.4.1.11
   H2O + Selenomethionine ⇌ NH3 + 2-Oxobutyrate + Methaneselenol  (cytosol)

2. ATP:sulfate adenylyltransferase (rxn03373), EC 2.7.7.4
   ATP + Selenate ⇌ PPi + Adenylylselenate  (cytosol)

3. O-Succinyl-L-homoserine succinate-lyase (adding cysteine) (rxn03383), EC 2.5.1.48
   Selenocysteine + O-Succinylhomoserine ⇌ Succinate + H+ + Selenocystathionine  (cytosol)

4. Selenocystathionine L-homocysteine-lyase (deaminating) (rxn03379), EC 4.4.1.8
   H2O + Selenocystathionine → NH3 + Pyruvate + Selenohomocysteine  (cytosol)

5. O-Phosphorylhomoserine succinate-lyase (adding cysteine) (rxn06820), EC 2.5.1.48
   Selenocysteine + O-Phosphorylhomoserine ⇌ Phosphate + H+ + Selenocystathionine  (cytosol)

6. Hydrogen selenide:NADP+ oxidoreductase (rxn11571), EC 1.8.1.-
   3 NADPH + 3 H+ + Selenite → 3 H2O + 3 NADP + Selenide  (cytosol)

7. ATP:selenide, water phosphotransferase (rxn02569), EC 2.7.9.3
   H2O + ATP + Selenide ⇌ Phosphate + AMP + 2 H+ + Selenophosphate  (cytosol)

8. selenocysteine synthase (rxn09244), EC 2.9.1.1
   2 H+ + Selenophosphate + L-Seryl-tRNA(Sec) ⇌ Phosphate + L-Selenocysteinyl-tRNA(Sec)  (cytosol)